# Fluorobenzoate degradation - Hydrogenophaga sp. ANAO-22
KEGG pathway hyda00364
Organism: Hydrogenophaga sp. ANAO-22 (Prokaryotes > Bacteria > Betaproteobacteria > Hydrogenophaga)
Derived from the reference map by orthology, which does not show that the pathway is active here.
Class: Metabolism > Xenobiotics biodegradation and metabolism

## Reactions
* 2-Bromomaleylacetate => 2-Maleylacetate. 2-Bromomaleylacetate + NADH + H+ <=> 2-Maleylacetate + NAD+ + Bromide (R07781, EC 1.3.1.32). Catalysed by maleylacetate reductase: ABSY19_02075.
* 5-Fluoromuconolactone => 2-Maleylacetate. 5-Fluoromuconolactone + H2O <=> 2-Maleylacetate + Hydrofluoric acid (R08120, EC 3.1.1.45). Catalysed by carboxymethylenebutenolidase: ABSY19_04825, ABSY19_12670, ABSY19_14650, ABSY19_23010.
* 4-Fluoromuconolactone => 2-Maleylacetate. 4-Fluoromuconolactone + H2O <=> 2-Maleylacetate + Hydrofluoric acid (R08121, EC 3.1.1.45). Catalysed by carboxymethylenebutenolidase: ABSY19_04825, ABSY19_12670, ABSY19_14650, ABSY19_23010.
